filtered-Reactions.tbl (DriesClose/Validation-PaRMMoSaHN): adenosine deoxyribonucleotides de novo biosynthesis II
Organism: an organism or community that the file does not name
9 reactions and 2 genes.

reaction | equation | compartment | EC | gene rule | PMID
rxn90013_c0: Anaerobic Adenosine desoxribonucleotide-triphosphate reductase | H+ + ATP + Formate => H2O + CO2 + dATP | cytosol | 1.1.98.6 | EGBHEG_22815 | -
rxn90014_c0: Anaerobic Cytosine desoxribonucleotide-triphosphate reductase | H+ + Formate + CTP => H2O + CO2 + dCTP | cytosol | 1.1.98.6 | EGBHEG_22815 | -
rxn90015_c0: Anaerobic Guanine desoxribonucleotide-triphosphate reductase | H+ + Formate + GTP => H2O + CO2 + dGTP | cytosol | 1.1.98.6 | EGBHEG_22815 | -
rxn90016_c0: Anaerobic Uridine desoxribonucleotide-triphosphate reductase | H+ + Formate + UTP => H2O + CO2 + dUTP | cytosol | 1.1.98.6 | EGBHEG_22815 | -
rxn05231_c0: 2'-Deoxyadenosine 5'-diphosphate:oxidized-thioredoxin 2'-oxidoreductase | ADP + trdrd => H2O + dADP + trdox | cytosol | 1.17.4.1 | EGBHEG_24050 | -
rxn06641_c0: 2'-Deoxyribonucleoside diphosphate:oxidized-thioredoxin 2'-oxidoreductase | H2O + trdox + 2'-Deoxyribonucleoside diphosphate <=> trdrd + Ribonucleoside diphosphate | cytosol | 1.17.4.1 | EGBHEG_24050 | -
rxn05233_c0: 2'-Deoxyguanosine 5'-diphosphate:oxidized-thioredoxin 2'-oxidoreductase | GDP + trdrd => H2O + dGDP + trdox | cytosol | 1.17.4.1 | EGBHEG_24050 | -
rxn06075_c0: 2'-Deoxyuridine 5'-diphosphate:oxidized-thioredoxin 2'-oxidoreductase | UDP + trdrd => H2O + dUDP + trdox | cytosol | 1.17.4.1 | EGBHEG_24050 | -
rxn06076_c0: 2'-Deoxycytidine diphosphate:oxidized-thioredoxin 2'-oxidoreductase | CDP + trdrd => H2O + dCDP + trdox | cytosol | 1.17.4.1 | EGBHEG_24050 | -